One subsystem of JX_bin_6_pep (JianfengLiu1/Biohydrogen_GEMs_iMeta), a genome-scale metabolic model of an organism or community that the file does not name: 20 reactions and 12 genes.
The model file names no subsystems; reactions are grouped by the subsystem or pathway that their identifiers have in BiGG, VMH, KEGG or MetaCyc, so a group may be only a fragment of its pathway.

reaction | equation | compartment | EC | gene rule | PMID
D-alanine-D-alanine ligase (reversible) | 2 D-Alanine + ATP ⇌ ADP + D-Alanyl-D-alanine + H+ + Phosphate | cytosol | 6.3.2.4 | JX_bin_6_GM001534 | -
UDP-N-acetylmuramoyl-L-alanyl-D-glutamyl-meso-2,6-diaminopimeloyl-D-alanyl-D-alanine synthetase | D-Alanyl-D-alanine + ATP + UDP-N-acetylmuramoyl-L-alanyl-D-gamma-glutamyl-meso-2,6-diaminopimelate → ADP + H+ + Phosphate + UDP-N-acetylmuramoyl-L-alanyl-D-glutamyl-meso-2,6-diaminopimeloyl-D-alanyl-D-alanine | cytosol | 6.3.2.10 | JX_bin_6_GM001665 | -
Phospho-N-acetylmuramoyl-pentapeptide-transferase (meso-2,6-diaminopimelate) | Undecaprenyl phosphate + UDP-N-acetylmuramoyl-L-alanyl-D-glutamyl-meso-2,6-diaminopimeloyl-D-alanyl-D-alanine → Undecaprenyl-diphospho-N-acetylmuramoyl-L-alanyl-D-glutamyl-meso-2,6-diaminopimeloyl-D-alanyl-D-alanine + UMP | cytosol | 2.7.8.13 | JX_bin_6_GM001666 | -
UDP-N-acetylglucosamine-N-acetylmuramyl-(pentapeptide)pyrophosphoryl-undecaprenol N-acetylglucosamine transferase | UDP-N-acetyl-D-glucosamine + Undecaprenyl-diphospho-N-acetylmuramoyl-L-alanyl-D-glutamyl-meso-2,6-diaminopimeloyl-D-alanyl-D-alanine → H+ + Undecaprenyl-diphospho-N-acetylmuramoyl-(N-acetylglucosamine)-L-ala-D-glu-meso-2,6-diaminopimeloyl-D-ala-D-ala + UDP | cytosol | 2.4.1.227 | JX_bin_6_GM001643 | -
Fatty-acid-CoA thioesterase (hexanoate) | H2O + Hexanoyl-CoA (n-C6:0CoA) → CoA + H+ + Hexanoate (n-C6:0) | cytosol | - | - | -
Fatty-acid-CoA ligase (hexadecenoate transport via vectoral Co-A coupling) | ATP [cytosol] + CoA [cytosol] + H+ [periplasm] + Hexadecenoate (n-C16:1) [periplasm] → AMP [cytosol] + H+ [cytosol] + Hexadecenoyl-CoA (n-C16:1CoA) [cytosol] + Diphosphate [cytosol] | several | - | - | -
Fatty-acid-CoA thioesterase (hexadecenoate) | H2O + Hexadecenoyl-CoA (n-C16:1CoA) → CoA + H+ + Hexadecenoate (n-C16:1) | cytosol | - | - | -
Acyl-[acyl-carrier-protein] synthetase  (n-C16:1) | Acyl carrier protein + ATP + Hexadecenoate (n-C16:1) → AMP + Cis-hexadec-9-enoyl-[acyl-carrier protein] (n-C16:1) + Diphosphate | cytosol | - | - | -
Glucosamine-1-phosphate N-acetyltransferase | Acetyl-CoA + D-Glucosamine 1-phosphate → N-Acetyl-D-glucosamine 1-phosphate + CoA + H+ | cytosol | 2.3.1.157, 2.3.1.4 | JX_bin_6_GM001548 | -
UDP-N-acetylglucosamine diphosphorylase | N-Acetyl-D-glucosamine 1-phosphate + H+ + UTP → Diphosphate + UDP-N-acetyl-D-glucosamine | cytosol | 2.7.7.23 | JX_bin_6_GM001548 | -
UDP-N-acetylglucosamine 1-carboxyvinyltransferase | Phosphoenolpyruvate + UDP-N-acetyl-D-glucosamine → Phosphate + UDP-N-acetyl-3-O-(1-carboxyvinyl)-D-glucosamine | cytosol | 2.5.1.7 | JX_bin_6_GM000821 or JX_bin_6_GM001668 | -
UDP-N-acetylenolpyruvoylglucosamine reductase | H+ + NADPH + UDP-N-acetyl-3-O-(1-carboxyvinyl)-D-glucosamine → NADP+ + UDP-N-acetylmuramate | cytosol | 1.3.1.98 | JX_bin_6_GM001428 | -
UDP-N-acetylmuramoyl-L-alanine synthetase | L-Alanine + ATP + UDP-N-acetylmuramate → ADP + H+ + Phosphate + UDP-N-acetylmuramoyl-L-alanine | cytosol | 6.3.2.8 | JX_bin_6_GM001682 | -
UDP-N-acetylmuramoyl-L-alanyl-D-glutamate synthetase | ATP + D-Glutamate + UDP-N-acetylmuramoyl-L-alanine → ADP + H+ + Phosphate + UDP-N-acetylmuramoyl-L-alanyl-D-glutamate | cytosol | 6.3.2.9 | - | -
UDP-N-acetylmuramoyl-L-alanyl-D-glutamyl-meso-2,6-diaminopimelate synthetase | Meso-2,6-Diaminoheptanedioate + ATP + UDP-N-acetylmuramoyl-L-alanyl-D-glutamate → ADP + H+ + Phosphate + UDP-N-acetylmuramoyl-L-alanyl-D-gamma-glutamyl-meso-2,6-diaminopimelate | cytosol | 6.3.2.13 | JX_bin_6_GM001664 | -
Glutamate racemase | D-Glutamate ⇌ L-Glutamate | cytosol | 5.1.1.3 | - | -
Phosphoglucosamine mutase | D-Glucosamine 1-phosphate ⇌ D-Glucosamine 6-phosphate | cytosol | 5.4.2.10 | JX_bin_6_GM001387 | -
Undecaprenyl-diphosphatase | H2O + Undecaprenyl diphosphate → H+ + Phosphate + Undecaprenyl phosphate | cytosol | - | JX_bin_6_GM001617 | -
Undecaprenyl-diphosphatase (periplasm) | H2O + Undecaprenyl diphosphate → H+ + Phosphate + Undecaprenyl phosphate | extracellular space | - | JX_bin_6_GM001617 | -
Glutamine-fructose-6-phosphate transaminase | D-Fructose 6-phosphate + L-Glutamine → D-Glucosamine 6-phosphate + L-Glutamate | cytosol | 2.6.1.16 | - | -

Genes: JX_bin_6_GM001534, JX_bin_6_GM001548, JX_bin_6_GM001666, JX_bin_6_GM001387, JX_bin_6_GM001664, JX_bin_6_GM000821, JX_bin_6_GM001668, JX_bin_6_GM001643, JX_bin_6_GM001682, JX_bin_6_GM001428, JX_bin_6_GM001617, JX_bin_6_GM001665

Subsystem: Cell Envelope Biosynthesis